Nucleotide Salvage Pathway in Escherichia coli (genome 562.51573)
Subsystem of BiGGr 562_51573, a genome-scale metabolic model of Escherichia coli (genome 562.51573). It holds 128 reactions and 81 genes.
The model file names no subsystems; reactions are grouped by the subsystem or pathway that their identifiers have in BiGG, VMH, KEGG or MetaCyc, so a group may be only a fragment of its pathway.

1. Ap5A hydrolase, EC 3.6.1.61
   P(1),P(5)-bis(5'-adenosyl) pentaphosphate(5-) + H2O -> ADP(3-) + ATP(4-) + 2 hydron  (cytosol)
   Genes: JMAGHBGH_00779
   Rhea 30527

2. nucleoside-diphosphate kinase (ATP:dGDP), EC 2.7.4.6
   ATP(4-) + dGDP(3-) <-> ADP(3-) + dGTP(4-)  (cytosol)
   Genes: JMAGHBGH_04755 or JMAGHBGH_03096
   Rhea 27690

3. nucleoside-diphosphate kinase (ATP:dUDP), EC 2.7.4.6
   ATP(4-) + dUDP(3-) <-> ADP(3-) + dUTP(4-)  (cytosol)
   Genes: JMAGHBGH_04755 or JMAGHBGH_03096
   Rhea 28582

4. nucleoside-diphosphate kinase (ATP:dADP), EC 2.7.4.6
   ATP(4-) + dADP(3-) <-> ADP(3-) + dATP(4-)  (cytosol)
   Genes: JMAGHBGH_04755 or JMAGHBGH_03096
   Rhea 27674

5. adentylate kinase (ITP)
   adenosine 5'-monophosphate(2-) + ITP(4-) <-> ADP(3-) + IDP(3-)  (cytosol)
   Genes: JMAGHBGH_04755
   Rhea 29867

6. UMP kinase, EC 2.7.4.14, 2.7.4.22, 2.7.4.4
   ATP(4-) + uridine 5'-monophosphate(2-) <-> ADP(3-) + UDP(3-)  (cytosol)
   Genes: JMAGHBGH_03890 or JMAGHBGH_04608
   Rhea 24400

7. nucleoside-diphosphate kinase (ATP:dCDP), EC 2.7.4.6
   ATP(4-) + dCDP(3-) <-> ADP(3-) + dCTP(4-)  (cytosol)
   Genes: JMAGHBGH_04755 or JMAGHBGH_03096
   Rhea 27678

8. adenylate kinase, EC 2.7.4.3
   adenosine 5'-monophosphate(2-) + ATP(4-) <-> 2 ADP(3-)  (cytosol)
   Genes: JMAGHBGH_04755
   Rhea 12973

9. nucleoside-diphosphate kinase (ATP:UDP), EC 2.7.4.6
   ATP(4-) + UDP(3-) <-> ADP(3-) + UTP(4-)  (cytosol)
   Genes: JMAGHBGH_04755 or JMAGHBGH_03096
   Rhea 25098

10. nucleoside-diphosphate kinase (ATP:CDP), EC 2.7.4.6
   ATP(4-) + CDP(3-) <-> ADP(3-) + CTP(4-)  (cytosol)
   Genes: JMAGHBGH_03096 or JMAGHBGH_04755
   Rhea 25237

11. nucleoside-diphosphate kinase (ATP:dTDP), EC 2.7.4.6
   ATP(4-) + dTDP(3-) <-> ADP(3-) + dTTP(4-)  (cytosol)
   Genes: JMAGHBGH_04755 or JMAGHBGH_03096
   Rhea 27682

12. deoxyguanylate kinase (dGMP:ATP), EC 2.7.4.12, 2.7.4.13, 2.7.4.8
   ATP(4-) + 2'-deoxyguanosine 5'-monophosphate(2-) <-> ADP(3-) + dGDP(3-)  (cytosol)
   Genes: JMAGHBGH_03332
   Rhea 12697

13. dTMP kinase, EC 2.7.4.12, 2.7.4.13, 2.7.4.9
   ATP(4-) + dTMP(2-) <-> ADP(3-) + dTDP(3-)  (cytosol)
   Genes: JMAGHBGH_03724
   Rhea 13517

14. nucleoside-diphosphate kinase (ATP:GDP), EC 2.7.4.6
   ATP(4-) + GDP(3-) <-> ADP(3-) + GTP(4-)  (cytosol)
   Genes: JMAGHBGH_04755 or JMAGHBGH_03096
   Rhea 27686

15. adentylate kinase (GTP), EC 2.7.4.10, 2.7.4.4
   adenosine 5'-monophosphate(2-) + GTP(4-) <-> ADP(3-) + GDP(3-)  (cytosol)
   Genes: JMAGHBGH_04755
   Rhea 29863

16. cytidylate kinase (CMP), EC 2.7.4.14, 2.7.4.25
   ATP(4-) + cytidine 5'-monophosphate(2-) <-> ADP(3-) + CDP(3-)  (cytosol)
   Genes: JMAGHBGH_03890
   Rhea 11600

17. cytidylate kinase (dCMP), EC 2.7.4.13, 2.7.4.14, 2.7.4.25
   ATP(4-) + 2'-deoxycytosine 5'-monophosphate(2-) <-> ADP(3-) + dCDP(3-)  (cytosol)
   Genes: JMAGHBGH_03890
   Rhea 25094

18. guanylate kinase (GMP:ATP), EC 2.7.4.8
   ATP(4-) + guanosine 5'-monophosphate(2-) <-> ADP(3-) + GDP(3-)  (cytosol)
   Genes: JMAGHBGH_03332
   Rhea 20780

19. deoxyadenylate kinase, EC 2.7.4.11, 2.7.4.13, 2.7.4.3
   ATP(4-) + 2'-deoxyadenosine 5'-monophosphate(2-) <-> ADP(3-) + dADP(3-)  (cytosol)
   Genes: JMAGHBGH_04755
   Rhea 23100

20. nucleoside-diphosphatase (GDP), EC 3.6.1.42, 3.6.1.5, 3.6.1.6
   GDP(3-) + H2O -> guanosine 5'-monophosphate(2-) + hydron + phosphate  (cytosol)
   Genes: JMAGHBGH_04496 or JMAGHBGH_03301
   Rhea 22156

21. 5'-nucleotidase (GMP), EC 3.1.3.5
   guanosine 5'-monophosphate(2-) + H2O -> guanosine + phosphate  (cytosol)
   Genes: JMAGHBGH_04176 or JMAGHBGH_01021 or yfdR [b2361] or JMAGHBGH_02749
   Rhea 27714

22. purine-nucleoside phosphorylase (Guanosine), EC 2.4.2.1, 2.4.2.15
   guanosine + phosphate <-> guanine + alpha-D-ribose 1-phosphate(2-)  (cytosol)
   Genes: JMAGHBGH_03002 or JMAGHBGH_00849
   Rhea 13233

23. guanine phosphoribosyltransferase, EC 2.4.2.22, 2.4.2.7, 2.4.2.8
   guanine + 5-O-phosphonato-alpha-D-ribofuranosyl diphosphate(5-) -> guanosine 5'-monophosphate(2-) + diphosphate(3-)  (cytosol)
   Genes: JMAGHBGH_04654 or JMAGHBGH_04569
   Rhea 25424

24. nicotinate-nucleotide adenylyltransferase, EC 2.7.7.1, 2.7.7.18
   ATP(4-) + hydron + nicotinate D-ribonucleotide(2-) <-> deamido-NAD(2-) + diphosphate(3-)  (cytosol)
   Genes: JMAGHBGH_01233
   Rhea 22860

25. purine-nucleoside phosphorylase (Deoxyguanosine), EC 2.4.2.1, 2.4.2.4
   2'-deoxyguanosine + phosphate <-> 2-deoxy-alpha-D-ribose 1-phosphate(2-) + guanine  (cytosol)
   Genes: JMAGHBGH_03002 or JMAGHBGH_00849
   Rhea 27738

26. thymidine phosphorylase, EC 2.4.2.2, 2.4.2.4
   phosphate + thymidine <-> 2-deoxy-alpha-D-ribose 1-phosphate(2-) + thymine  (cytosol)
   Genes: JMAGHBGH_00851
   Rhea 16037

27. purine-nucleoside phosphorylase (Deoxyinosine), EC 2.4.2.1, 2.4.2.4
   2'-deoxyinosine + phosphate <-> 2-deoxy-alpha-D-ribose 1-phosphate(2-) + hypoxanthine  (cytosol)
   Genes: JMAGHBGH_00849 or JMAGHBGH_03002
   Rhea 27750

28. hypoxanthine phosphoribosyltransferase (Hypoxanthine), EC 2.4.2.8
   hypoxanthine + 5-O-phosphonato-alpha-D-ribofuranosyl diphosphate(5-) -> IMP(2-) + diphosphate(3-)  (cytosol)
   Genes: JMAGHBGH_04569 or JMAGHBGH_04654
   Rhea 17973

29. 5'-nucleotidase (IMP), EC 3.1.3.5, 3.1.3.99
   H2O + IMP(2-) -> inosine + phosphate  (cytosol)
   Genes: JMAGHBGH_04176 or JMAGHBGH_01021
   Rhea 27718

30. purine-nucleoside phosphorylase (Inosine), EC 2.4.2.1, 2.4.2.15
   inosine + phosphate <-> hypoxanthine + alpha-D-ribose 1-phosphate(2-)  (cytosol)
   Genes: JMAGHBGH_03002 or JMAGHBGH_00849
   Rhea 27646

31. hypoxanthine dehydrogenase, EC 1.17.1.4
   H2O + hypoxanthine + NAD(1-) -> hydron + NADH(2-) + 7H-xanthine  (cytosol)
   Genes: JMAGHBGH_04057 and JMAGHBGH_04056 and JMAGHBGH_04055

32. Adenosine deaminase, EC 3.5.4.4
   adenosine + H2O + hydron -> inosine + ammonium  (cytosol)
   Genes: JMAGHBGH_01843
   Rhea 24408

33. insosine kinase, EC 2.7.1.73
   ATP(4-) + inosine -> ADP(3-) + hydron + IMP(2-)  (cytosol)
   Genes: JMAGHBGH_04752
   Rhea 21140

34. Deoxyadenosine deaminase, EC 3.5.4.4
   2'-deoxyadenosine + H2O + hydron -> 2'-deoxyinosine + ammonium  (cytosol)
   Genes: JMAGHBGH_01843
   Rhea 28190

35. adenine deaminase, EC 3.5.4.2
   adenine + H2O + hydron -> hypoxanthine + ammonium  (cytosol)
   Genes: JMAGHBGH_03377
   Rhea 23688

36. cytidine deaminase, EC 3.5.4.5
   cytidine + H2O + hydron -> ammonium + uridine  (cytosol)
   Genes: JMAGHBGH_02238
   Rhea 16069

37. pyrimidine-nucleoside phosphorylase (uracil), EC 2.4.2.2, 2.4.2.3
   phosphate + uridine <-> alpha-D-ribose 1-phosphate(2-) + uracil  (cytosol)
   Genes: JMAGHBGH_00703
   Rhea 24388

38. purine-nucleoside phosphorylase (Adenosine), EC 2.4.2.1
   adenosine + phosphate <-> adenine + alpha-D-ribose 1-phosphate(2-)  (cytosol)
   Genes: JMAGHBGH_00849
   Rhea 27642

39. adenine phosphoribosyltransferase, EC 2.4.2.7, 2.4.2.8
   adenine + 5-O-phosphonato-alpha-D-ribofuranosyl diphosphate(5-) -> adenosine 5'-monophosphate(2-) + diphosphate(3-)  (cytosol)
   Genes: JMAGHBGH_04760
   Rhea 16609

40. 5'-nucleotidase (AMP), EC 3.1.3.5
   adenosine 5'-monophosphate(2-) + H2O -> adenosine + phosphate  (cytosol)
   Genes: JMAGHBGH_04176 or yfdR [b2361] or JMAGHBGH_01021 or JMAGHBGH_02749
   Rhea 29375

41. adenosine kinase, EC 2.7.1.20, 2.7.1.74
   adenosine + ATP(4-) -> ADP(3-) + adenosine 5'-monophosphate(2-) + hydron  (cytosol)
   Genes: JMAGHBGH_04755
   Rhea 20824

42. AMP nucleosidase, EC 3.2.2.4
   adenosine 5'-monophosphate(2-) + H2O -> adenine + D-ribofuranose 5-phosphate(2-)  (cytosol)
   Genes: JMAGHBGH_02539
   Rhea 20129

43. deoxycytidine deaminase, EC 3.5.4.5
   2'-deoxycytidine + H2O + hydron -> 2'-deoxyuridine + ammonium  (cytosol)
   Genes: JMAGHBGH_02238
   Rhea 13433

44. deoxyuridine kinase (ATP:Deoxyuridine), EC 2.7.1.145, 2.7.1.21
   ATP(4-) + 2'-deoxyuridine -> ADP(3-) + dUMP(2-) + hydron  (cytosol)
   Genes: JMAGHBGH_04338
   Rhea 28206

45. thymidylate synthase, EC 2.1.1.45
   dUMP(2-) + (6R)-5,10-methylenetetrahydrofolate(2-) -> dihydrofolate(2-) + dTMP(2-)  (cytosol)
   Genes: JMAGHBGH_04079
   Rhea 12104

46. 5'-nucleotidase (dTMP), EC 3.1.3.35, 3.1.3.5, 3.1.3.89
   dTMP(2-) + H2O -> phosphate + thymidine  (cytosol)
   Genes: JMAGHBGH_04176 or JMAGHBGH_00860 or JMAGHBGH_02385 or yfdR [b2361]
   Rhea 11080

47. thymidine kinase (ATP:thymidine), EC 2.7.1.145, 2.7.1.21
   ATP(4-) + thymidine -> ADP(3-) + dTMP(2-) + hydron  (cytosol)
   Genes: JMAGHBGH_04338
   Rhea 19129

48. dCTP deaminase, EC 3.5.4.13
   dCTP(4-) + H2O + hydron -> dUTP(4-) + ammonium  (cytosol)
   Genes: JMAGHBGH_02161
   Rhea 22680

49. dUTP diphosphatase, EC 3.6.1.-, 3.6.1.23, 3.6.1.9
   dUTP(4-) + H2O -> dUMP(2-) + hydron + diphosphate(3-)  (cytosol)
   Genes: JMAGHBGH_03324 or JMAGHBGH_02347
   Rhea 10248

50. 5'-nucleotidase (dUMP), EC 3.1.3.5, 3.1.3.89
   dUMP(2-) + H2O -> 2'-deoxyuridine + phosphate  (cytosol)
   Genes: JMAGHBGH_04176 or JMAGHBGH_00860 or JMAGHBGH_02385 or yfdR [b2361]
   Rhea 29355

51. Cytosine deaminase, EC 3.5.4.1
   cytosine + H2O + hydron -> ammonium + uracil  (cytosol)
   Genes: JMAGHBGH_00569
   Rhea 20605

52. uracil phosphoribosyltransferase, EC 2.4.2.9
   5-O-phosphonato-alpha-D-ribofuranosyl diphosphate(5-) + uracil -> diphosphate(3-) + uridine 5'-monophosphate(2-)  (cytosol)
   Genes: JMAGHBGH_03072
   Rhea 13017

53. 5'-nucleotidase (UMP), EC 3.1.3.5
   H2O + uridine 5'-monophosphate(2-) -> phosphate + uridine  (cytosol)
   Genes: JMAGHBGH_04176 or JMAGHBGH_00860 or JMAGHBGH_02749
   Rhea 29359

54. uridine kinase (GTP:Uridine), EC 2.7.1.48
   GTP(4-) + uridine -> GDP(3-) + hydron + uridine 5'-monophosphate(2-)  (cytosol)
   Genes: JMAGHBGH_02162
   Rhea 27650

55. Pyruvate Kinase (Anaerobic, GTP forming), EC 2.7.1.40
   GDP(3-) + hydron + phosphonatoenolpyruvate -> GTP(4-) + pyruvate  (cytosol)
   Genes: JMAGHBGH_02070
   Rhea 30295

56. Nucleoside triphosphate tripolyhydrolase
   GTP(4-) + H2O -> guanosine + triphosphate(4-)  (cytosol)
   Genes: JMAGHBGH_04618
   Rhea 30559

57. guanosine kinase, EC 2.7.1.73
   ATP(4-) + guanosine -> ADP(3-) + guanosine 5'-monophosphate(2-) + hydron  (cytosol)
   Genes: JMAGHBGH_04752
   Rhea 27710

58. dihydrouracil dehydrogenase (NAD), EC 1.3.1.1
   5,6-dihydrouracil + NAD(1-) <-> hydron + NADH(2-) + uracil  (cytosol)
   Genes: JMAGHBGH_02242 and JMAGHBGH_02241
   Rhea 20189

59. 3-aminoacrylate hydrolase, EC 3.5.1.-
   (Z)-3-aminoacrylate + H2O + hydron -> 3-oxopropanoate + ammonium  (cytosol)
   Genes: JMAGHBGH_03807
   Rhea 34947

60. malonic semialdehyde reductase, EC 1.1.1.-, 1.1.1.298
   hydron + 3-oxopropanoate + NADPH(4-) -> 3-hydroxypropionate + NADP(3-)  (cytosol)
   Genes: JMAGHBGH_03808 or JMAGHBGH_01775
   Rhea 26438

61. Pyruvate Kinase (Anaerobic, CTP forming), EC 2.7.1.40
   CDP(3-) + hydron + phosphonatoenolpyruvate -> CTP(4-) + pyruvate  (cytosol)
   Genes: JMAGHBGH_02070
   Rhea 56952

62. Nucleoside triphosphate pyrophosphorylase (ctp), EC 3.6.1.65, 3.6.1.8, 3.6.1.9
   CTP(4-) + H2O -> cytidine 5'-monophosphate(2-) + hydron + diphosphate(3-)  (cytosol)
   Genes: JMAGHBGH_01978 or JMAGHBGH_04144
   Rhea 27762

63. 5'-nucleotidase (CMP), EC 3.1.3.5, 3.1.3.91
   cytidine 5'-monophosphate(2-) + H2O -> cytidine + phosphate  (cytosol)
   Genes: JMAGHBGH_04176 or JMAGHBGH_02749
   Rhea 29367

64. cytidine kinase (ATP), EC 2.7.1.213, 2.7.1.48
   ATP(4-) + cytidine -> ADP(3-) + cytidine 5'-monophosphate(2-) + hydron  (cytosol)
   Genes: JMAGHBGH_02162
   Rhea 24674

65. CMP nucleosidase, EC 3.2.2.10
   cytidine 5'-monophosphate(2-) + H2O -> cytosine + D-ribofuranose 5-phosphate(2-)  (cytosol)
   Rhea 30075

66. Ap4A synthetase, EC 2.7.7
   2 ATP(4-) + hydron -> P(1),P(4)-bis(5'-adenosyl) tetraphosphate(4-) + diphosphate(3-)  (cytosol)
   Genes: JMAGHBGH_03633
   Rhea 34935

67. Ap4A hydrolase, EC 3.6.1.41
   P(1),P(4)-bis(5'-adenosyl) tetraphosphate(4-) + H2O -> 2 ADP(3-) + 2 hydron  (cytosol)
   Genes: JMAGHBGH_00779
   Rhea 24252

68. Pyruvate Kinase (Anaerobic, UTP forming), EC 2.7.1.40
   hydron + phosphonatoenolpyruvate + UDP(3-) -> pyruvate + UTP(4-)  (cytosol)
   Genes: JMAGHBGH_02070
   Rhea 56948

69. Nucleoside triphosphate pyrophosphorylase (utp), EC 3.6.1.8, 3.6.1.9
   H2O + UTP(4-) -> hydron + diphosphate(3-) + uridine 5'-monophosphate(2-)  (cytosol)
   Genes: JMAGHBGH_04144 or JMAGHBGH_01640
   Rhea 29395

70. Pyruvate Kinase (Anaerobic, dTTP forming)
   dTDP(3-) + hydron + phosphonatoenolpyruvate -> dTTP(4-) + pyruvate  (cytosol)
   Genes: JMAGHBGH_02070

71. Nucleoside triphosphate pyrophosphorylase (dttp), EC 3.6.1.19, 3.6.1.9
   dTTP(4-) + H2O -> dTMP(2-) + hydron + diphosphate(3-)  (cytosol)
   Genes: JMAGHBGH_04144 or JMAGHBGH_02347 or JMAGHBGH_01640
   Rhea 28534

72. pyrimidine oxygenase
   hydron + NADH(2-) + dioxygen + uracil -> NAD(1-) + ureidoperacrylic acid  (cytosol)
   Genes: JMAGHBGH_03809 and JMAGHBGH_03804

73. xanthine dehydrogenase, EC 1.17.1.4
   H2O + NAD(1-) + 7H-xanthine -> hydron + NADH(2-) + 7H-purine-2,6,8-triol  (cytosol)
   Genes: JMAGHBGH_04057 and JMAGHBGH_04056 and JMAGHBGH_04055

74. dATP amine hydrolysis (spontaneous)
   dATP(4-) + H2O + hydron -> dITP(4-) + ammonium  (cytosol)
   Genes: GAP

75. Nucleoside triphosphate pyrophosphorylase (ditp), EC 3.6.1.-, 3.6.1.66
   dITP(4-) + H2O -> 2'-deoxyinosine 5'-phosphate(2-) + hydron + diphosphate(3-)  (cytosol)
   Genes: JMAGHBGH_03970
   Rhea 28342

76. 5'-nucleotidase (dIMP)
   2'-deoxyinosine 5'-phosphate(2-) + H2O -> 2'-deoxyinosine + phosphate  (cytosol)
   Genes: JMAGHBGH_04176 or JMAGHBGH_02385 or JMAGHBGH_01021 or yfdR [b2361]
   Rhea 29383

77. ATP amine hydrolysis (spontaneous), EC 3.5.4.17, 3.5.4.18
   ATP(4-) + H2O + hydron -> ITP(4-) + ammonium  (cytosol)
   Genes: GAP
   Rhea 13037

78. nucleoside-triphosphatase (ITP), EC 3.6.1, 3.6.1.5
   H2O + ITP(4-) -> hydron + IDP(3-) + phosphate  (cytosol)
   Genes: JMAGHBGH_01303 or JMAGHBGH_00837
   Rhea 28330

79. GTP amine hydrolysis (spontaneous)
   GTP(4-) + H2O + hydron -> ammonium + XTP(4-)  (cytosol)
   Genes: GAP

80. nucleoside-triphosphatase (XTP), EC 3.6.1
   H2O + XTP(4-) -> hydron + phosphate + XDP(3-)  (cytosol)
   Genes: JMAGHBGH_00837
   Rhea 28406

81. carbamate deaminase, EC 3.5.1.110, 4.2.1.104
   carbamate + 2 hydron -> CO2 + ammonium  (cytosol)
   Genes: GAP
   Rhea 15649

82. nucleoside-triphosphatase (dITP)
   dITP(4-) + H2O -> 2'-deoxyinosine 5'-diphosphate(3-) + hydron + phosphate  (cytosol)
   Genes: JMAGHBGH_00837
   Rhea 30859

83. peroxyaminoacrylate reductase
   NADH(2-) + (Z)-3-aminoperacrylic acid -> (Z)-3-aminoacrylate + H2O + NAD(1-)  (cytosol)
   Genes: JMAGHBGH_03806

84. peroxyureidoacrylate hydrolase, EC 3.5.1.110
   H2O + ureidoperacrylic acid -> carbamate + hydron + (Z)-3-aminoperacrylic acid  (cytosol)
   Genes: JMAGHBGH_03805

85. nucleoside-triphosphatase (CTP), EC 3.6.1.15, 3.6.1.5
   CTP(4-) + H2O -> CDP(3-) + hydron + phosphate  (cytosol)
   Genes: JMAGHBGH_01303
   Rhea 29387

86. nucleoside-diphosphatase (CDP), EC 3.6.1.5, 3.6.1.6
   CDP(3-) + H2O -> cytidine 5'-monophosphate(2-) + hydron + phosphate  (cytosol)
   Genes: JMAGHBGH_03301
   Rhea 64880

87. nucleoside-triphosphatase (GTP), EC 3.6.1.15, 3.6.1.5, 3.6.5.1
   GTP(4-) + H2O -> GDP(3-) + hydron + phosphate  (cytosol)
   Genes: JMAGHBGH_01303 or JMAGHBGH_00885 or JMAGHBGH_02649 or argK [b2918] or JMAGHBGH_02268 or JMAGHBGH_03276 or JMAGHBGH_01314
   Rhea 19669

88. diguanylate cyclase
   2 GTP(4-) -> c-di-GMP(2-) + 2 diphosphate(3-)  (cytosol)
   Genes: JMAGHBGH_04236 or JMAGHBGH_02014 or JMAGHBGH_01773 or JMAGHBGH_03790
   Rhea 24898

89. purine-nucleoside phosphorylase (Xanthosine), EC 2.4.2.-, 2.4.2.1
   phosphate + xanthosine <-> alpha-D-ribose 1-phosphate(2-) + 7H-xanthine  (cytosol)
   Genes: JMAGHBGH_03002

90. xanthine phosphoribosyltransferase, EC 2.4.2.22, 2.4.2.8
   5-O-phosphonato-alpha-D-ribofuranosyl diphosphate(5-) + 7H-xanthine -> diphosphate(3-) + 5'-xanthylate(2-)  (cytosol)
   Genes: JMAGHBGH_04569

91. 5'-nucleotidase (XMP), EC 3.1.3.5
   H2O + 5'-xanthylate(2-) -> phosphate + xanthosine  (cytosol)
   Genes: JMAGHBGH_04176
   Rhea 28530

92. Xanthosine hydrolase, EC 3.2.2.1
   H2O + xanthosine -> D-ribofuranose + 7H-xanthine  (cytosol)
   Genes: JMAGHBGH_00801

93. Inosine hydrolase, EC 3.2.2.1, 3.2.2.2, 3.2.2.8
   H2O + inosine -> hypoxanthine + D-ribofuranose  (cytosol)
   Genes: JMAGHBGH_00801
   Rhea 16657

94. Nucleoside triphosphate pyrophosphorylase (dctp), EC 3.6.1.12, 3.6.1.65, 3.6.1.9
   dCTP(4-) + H2O -> 2'-deoxycytosine 5'-monophosphate(2-) + hydron + diphosphate(3-)  (cytosol)
   Genes: JMAGHBGH_02347 or JMAGHBGH_04144 or JMAGHBGH_01978
   Rhea 22636

95. 5'-nucleotidase (dCMP), EC 3.1.3.5, 3.1.3.89
   2'-deoxycytosine 5'-monophosphate(2-) + H2O -> 2'-deoxycytidine + phosphate  (cytosol)
   Genes: JMAGHBGH_04176 or JMAGHBGH_02385 or yfdR [b2361]
   Rhea 29363

96. nucleoside-diphosphatase (UDP), EC 3.1.3.2, 3.6.1.5, 3.6.1.6
   H2O + UDP(3-) -> hydron + phosphate + uridine 5'-monophosphate(2-)  (cytosol)
   Genes: JMAGHBGH_03301
   Rhea 64876

97. Nucleoside triphosphate pyrophosphorylase (datp), EC 3.6.1.19, 3.6.1.9
   dATP(4-) + H2O -> 2'-deoxyadenosine 5'-monophosphate(2-) + hydron + diphosphate(3-)  (cytosol)
   Genes: JMAGHBGH_02081 or JMAGHBGH_04144
   Rhea 28334

98. 5'-nucleotidase (dAMP), EC 3.1.3.5, 3.1.3.89
   2'-deoxyadenosine 5'-monophosphate(2-) + H2O -> 2'-deoxyadenosine + phosphate  (cytosol)
   Genes: JMAGHBGH_04176 or JMAGHBGH_02385 or yfdR [b2361]
   Rhea 29371

99. Nucleoside triphosphate pyrophosphorylase (dgtp), EC 3.6.1.-, 3.6.1.19, 3.6.1.9
   dGTP(4-) + H2O -> 2'-deoxyguanosine 5'-monophosphate(2-) + hydron + diphosphate(3-)  (cytosol)
   Genes: JMAGHBGH_00731 or JMAGHBGH_04144
   Rhea 28362

100. 5'-nucleotidase (dGMP), EC 3.1.3.5, 3.1.3.89
   2'-deoxyguanosine 5'-monophosphate(2-) + H2O -> 2'-deoxyguanosine + phosphate  (cytosol)
   Genes: JMAGHBGH_04176 or JMAGHBGH_02385 or JMAGHBGH_01021 or yfdR [b2361]
   Rhea 29379

101. Nucleoside triphosphate tripolyhydrolase, EC 3.1.5.1
   dGTP(4-) + H2O -> 2'-deoxyguanosine + triphosphate(4-)  (cytosol)
   Genes: JMAGHBGH_04618
   Rhea 15193

102. Nucleoside triphosphate pyrophosphorylase (atp), EC 3.6.1.8, 3.6.1.9
   ATP(4-) + H2O -> adenosine 5'-monophosphate(2-) + hydron + diphosphate(3-)  (cytosol)
   Genes: JMAGHBGH_04144 or JMAGHBGH_03895
   Rhea 14245

103. adenylate cyclase, EC 4.6.1.1
   ATP(4-) -> 3',5'-cyclic AMP(1-) + diphosphate(3-)  (cytosol)
   Genes: JMAGHBGH_00660
   Rhea 15389

104. 3',5'-cyclic-nucleotide phosphodiesterase, EC 3.1.4.17, 3.1.4.53
   3',5'-cyclic AMP(1-) + H2O -> adenosine 5'-monophosphate(2-) + hydron  (cytosol)
   Genes: JMAGHBGH_03197 or JMAGHBGH_01447
   Rhea 25277

105. Gp4G hydrolase
   P(1),P(4)-bis(5'-guanosyl) tetraphosphate(4-) + H2O -> 2 GDP(3-) + 2 hydron  (cytosol)
   Genes: JMAGHBGH_00779
   Rhea 30203

106. nucleoside-triphosphatase (GTP) (periplasm), EC 3.6.1.15, 3.6.1.5, 3.6.5.1
   GTP(4-) + H2O -> GDP(3-) + hydron + phosphate  (periplasm)
   Genes: JMAGHBGH_03826
   Rhea 19669

107. 5'-nucleotidase (dGMP), EC 3.1.3.5, 3.1.3.89
   2'-deoxyguanosine 5'-monophosphate(2-) + H2O -> 2'-deoxyguanosine + phosphate  (periplasm)
   Genes: JMAGHBGH_03549 or JMAGHBGH_04749
   Rhea 29379

108. 2',3'-cyclic-nucleotide phosphodiesterase (UMP) (periplasm), EC 3.1.4.16
   2',3'-cyclic UMP(1-) + H2O -> 3'-UMP(2-) + hydron  (periplasm)
   Genes: JMAGHBGH_00406
   Rhea 27878

109. 3'-nucleotidase (UMP) (periplasm), EC 3.1.3.6
   3'-UMP(2-) + H2O -> phosphate + uridine  (periplasm)
   Genes: JMAGHBGH_00406 or JMAGHBGH_04844
   Rhea 27890

110. 2',3'-cyclic-nucleotide phosphodiesterase (CMP) (periplasm), EC 3.1.4.16
   2',3'-cyclic CMP(1-) + H2O -> 3'-CMP(2-) + hydron  (periplasm)
   Genes: JMAGHBGH_00406
   Rhea 27882

111. 3'-nucleotidase (CMP) (periplasm), EC 3.1.3.6
   3'-CMP(2-) + H2O -> cytidine + phosphate  (periplasm)
   Genes: JMAGHBGH_00406 or JMAGHBGH_04844 or JMAGHBGH_04844
   Rhea 27894

112. 2',3'-cyclic-nucleotide phosphodiesterase (GMP) (periplasm), EC 3.1.4.16
   2',3'-cyclic GMP(1-) + H2O -> guanosine 3'-monophosphate(2-) + hydron  (periplasm)
   Genes: JMAGHBGH_00406
   Rhea 27858

113. 3'-nucleotidase (GMP) (periplasm), EC 3.1.3.6
   guanosine 3'-monophosphate(2-) + H2O -> guanosine + phosphate  (periplasm)
   Genes: JMAGHBGH_00406 or JMAGHBGH_04844
   Rhea 27862

114. 5'-nucleotidase (XMP), EC 3.1.3.5
   H2O + 5'-xanthylate(2-) -> phosphate + xanthosine  (periplasm)
   Genes: JMAGHBGH_03549 or JMAGHBGH_04749
   Rhea 28530

115. 5'-nucleotidase (dUMP), EC 3.1.3.5, 3.1.3.89
   dUMP(2-) + H2O -> 2'-deoxyuridine + phosphate  (periplasm)
   Genes: JMAGHBGH_04749 or JMAGHBGH_03549
   Rhea 29355

116. 5'-nucleotidase (UMP), EC 3.1.3.5
   H2O + uridine 5'-monophosphate(2-) -> phosphate + uridine  (periplasm)
   Genes: JMAGHBGH_03549 or JMAGHBGH_04749 or JMAGHBGH_04844
   Rhea 29359

117. 5'-nucleotidase (dCMP), EC 3.1.3.5, 3.1.3.89
   2'-deoxycytosine 5'-monophosphate(2-) + H2O -> 2'-deoxycytidine + phosphate  (periplasm)
   Genes: JMAGHBGH_04749 or JMAGHBGH_03549
   Rhea 29363

118. 5'-nucleotidase (CMP), EC 3.1.3.5, 3.1.3.91
   cytidine 5'-monophosphate(2-) + H2O -> cytidine + phosphate  (periplasm)
   Genes: JMAGHBGH_04749 or JMAGHBGH_03549 or JMAGHBGH_04844
   Rhea 29367

119. 5'-nucleotidase (dTMP), EC 3.1.3.35, 3.1.3.5, 3.1.3.89
   dTMP(2-) + H2O -> phosphate + thymidine  (periplasm)
   Genes: JMAGHBGH_03549 or JMAGHBGH_04749
   Rhea 11080

120. 5'-nucleotidase (dAMP), EC 3.1.3.5, 3.1.3.89
   2'-deoxyadenosine 5'-monophosphate(2-) + H2O -> 2'-deoxyadenosine + phosphate  (periplasm)
   Genes: JMAGHBGH_04749 or JMAGHBGH_03549
   Rhea 29371

121. 5'-nucleotidase (AMP), EC 3.1.3.5
   adenosine 5'-monophosphate(2-) + H2O -> adenosine + phosphate  (periplasm)
   Genes: JMAGHBGH_04749 or JMAGHBGH_03549 or JMAGHBGH_04844
   Rhea 29375

122. 5'-nucleotidase (GMP), EC 3.1.3.5
   guanosine 5'-monophosphate(2-) + H2O -> guanosine + phosphate  (periplasm)
   Genes: JMAGHBGH_04749 or JMAGHBGH_03549 or JMAGHBGH_04844
   Rhea 27714

123. 5'-nucleotidase (dIMP) (periplasm)
   2'-deoxyinosine 5'-phosphate(2-) + H2O -> 2'-deoxyinosine + phosphate  (periplasm)
   Genes: JMAGHBGH_04749 or JMAGHBGH_03549
   Rhea 29383

124. 2',3'-cyclic-nucleotide phosphodiesterase (AMP) (periplasm), EC 3.1.4.16
   2',3'-cyclic AMP(1-) + H2O -> 3'-AMP(2-) + hydron  (periplasm)
   Genes: JMAGHBGH_00406
   Rhea 27886

125. 3'-nucleotidase (AMP) (periplasm), EC 3.1.3.6
   3'-AMP(2-) + H2O -> adenosine + phosphate  (periplasm)
   Genes: JMAGHBGH_00406 or JMAGHBGH_04844
   Rhea 27898

126. 5'-nucleotidase (IMP), EC 3.1.3.5, 3.1.3.99
   H2O + IMP(2-) -> inosine + phosphate  (periplasm)
   Genes: JMAGHBGH_04749 or JMAGHBGH_03549
   Rhea 27718

127. 3',5'-cyclic-nucleotide phosphodiesterase, EC 3.1.4.17, 3.1.4.35
   3',5'-cyclic GMP(1-) + H2O -> guanosine 5'-monophosphate(2-) + hydron  (cytosol)
   Genes: JMAGHBGH_03197
   Rhea 16957

128. linear diguanylate phosphodiesterase
   pGpG(3-) + H2O -> 2 guanosine 5'-monophosphate(2-) + hydron  (cytosol)
   Genes: JMAGHBGH_04289

Genes: JMAGHBGH_04569, JMAGHBGH_04654, JMAGHBGH_04755, JMAGHBGH_03096, JMAGHBGH_00703, JMAGHBGH_04496, JMAGHBGH_03301, JMAGHBGH_00851, JMAGHBGH_00731, JMAGHBGH_04144, JMAGHBGH_02162, JMAGHBGH_04618, JMAGHBGH_00849, JMAGHBGH_03002, JMAGHBGH_04079, JMAGHBGH_04338, JMAGHBGH_04752, JMAGHBGH_04176, JMAGHBGH_00860, JMAGHBGH_02749, JMAGHBGH_02385, yfdR, JMAGHBGH_03890, JMAGHBGH_04608, JMAGHBGH_03072, JMAGHBGH_01021, JMAGHBGH_04760, JMAGHBGH_01843, JMAGHBGH_03377, JMAGHBGH_03332, JMAGHBGH_03724, JMAGHBGH_02539, JMAGHBGH_02347, JMAGHBGH_01978, JMAGHBGH_03895, JMAGHBGH_01640, JMAGHBGH_02238, JMAGHBGH_02161, JMAGHBGH_00569, JMAGHBGH_01233, JMAGHBGH_00779, JMAGHBGH_00660, JMAGHBGH_01303, JMAGHBGH_00885, JMAGHBGH_02649, argK, JMAGHBGH_02268, JMAGHBGH_03276, JMAGHBGH_01314, JMAGHBGH_03826, JMAGHBGH_03549, JMAGHBGH_04749, JMAGHBGH_00406, JMAGHBGH_04844, JMAGHBGH_03970, JMAGHBGH_00801, JMAGHBGH_02081, JMAGHBGH_04057, JMAGHBGH_04056, JMAGHBGH_04055, JMAGHBGH_03324, JMAGHBGH_03197, JMAGHBGH_01447, JMAGHBGH_00837, JMAGHBGH_02242, JMAGHBGH_02241, JMAGHBGH_04236, JMAGHBGH_02014, JMAGHBGH_01773, JMAGHBGH_03790, JMAGHBGH_03807, JMAGHBGH_04289, JMAGHBGH_03808, JMAGHBGH_01775, JMAGHBGH_02070, JMAGHBGH_03805, JMAGHBGH_03633, JMAGHBGH_03806, JMAGHBGH_03809, JMAGHBGH_03804, GAP